Pentose phosphate pathway in Veillonella montpellierensis DSM 17217
Subsystem of AGORA2 Veillonella montpellierensis DSM 17217, a genome-scale metabolic model of Veillonella montpellierensis DSM 17217, version 2.01. It holds 13 reactions and 11 genes.

1. Deoxyribokinase, EC 2.7.1.15
   ATP + 2-deoxy-D-ribose -> 2-deoxy-D-ribose 5-phosphate(2-) + ADP + H+  (cytosol)
   Genes: K357_RS0106110

2. 2-Deoxy-D-ribose-5-phosphate acetaldehyde-lyase, EC 4.1.2.4
   2-deoxy-D-ribose 5-phosphate(2-) <-> Acetaldehyde + Glyceraldehyde 3-phosphate  (cytosol)
   Genes: K357_RS0101955

3. Transaldolase, EC 2.2.1.2
   Glyceraldehyde 3-phosphate + Sedoheptulose 7-phosphate <-> D-Erythrose 4-phosphate + D-Fructose 6-phosphate  (cytosol)
   Genes: K357_RS0107555

4. Sedoheptulose 1,7-bisphosphate D-glyceraldehyde-3-phosphate-lyase, EC 4.1.2.13
   Sedoheptulose 1,7-bisphosphate <-> Dihydroxyacetone phosphate + D-Erythrose 4-phosphate  (cytosol)
   Genes: K357_RS0100085

5. Transketolase, EC 2.2.1.1
   D-Erythrose 4-phosphate + D-xylulose 5-phosphate(2-) <-> D-Fructose 6-phosphate + Glyceraldehyde 3-phosphate  (cytosol)
   Genes: K357_RS0103235 or K357_RS0103230

6. Transketolase, EC 2.2.1.1
   alpha-D-Ribose 5-phosphate + D-xylulose 5-phosphate(2-) <-> Glyceraldehyde 3-phosphate + Sedoheptulose 7-phosphate  (cytosol)
   Genes: K357_RS0103235 or K357_RS0103230

7. 2-Deoxy-D-Ribose 1-Phosphate 1, 5-Phosphomutase Ec:5.4.2.7
   2-Deoxy-D-ribose 1-phosphate <-> 2-deoxy-D-ribose 5-phosphate(2-)  (cytosol)
   Genes: K357_RS0100520

8. 6-Phosphogluconolactonase, EC 3.1.1.31
   6-phospho-D-glucono-1,5-lactone + H2O -> 6-Phospho-D-gluconate + H+  (cytosol)
   Genes: K357_RS0108060

9. Phosphopentomutase, EC 5.4.2.-, 5.4.2.2, 5.4.2.7
   alpha-D-Ribose 1-phosphate <-> alpha-D-Ribose 5-phosphate  (cytosol)
   Genes: K357_RS0100520

10. Phosphoribosylpyrophosphate Synthetase, EC 2.7.6.1
   ATP + alpha-D-Ribose 5-phosphate <-> AMP + H+ + 5-Phospho-alpha-D-ribose 1-diphosphate  (cytosol)
   Genes: K357_RS0104235

11. Ribose-5-Phosphate Isomerase, EC 5.3.1.6
   alpha-D-Ribose 5-phosphate <-> D-ribulose 5-phosphate(2-)  (cytosol)
   Genes: K357_RS0102955

12. Ribulose 5-Phosphate 3-Epimerase, EC 5.1.3.1
   D-ribulose 5-phosphate(2-) <-> D-xylulose 5-phosphate(2-)  (cytosol)
   Genes: K357_RS0100320

13. Ribokinase, EC 2.7.1.15
   ATP + D-ribose -> ADP + H+ + alpha-D-Ribose 5-phosphate  (cytosol)
   Genes: K357_RS0106110

Genes: K357_RS0106110, K357_RS0101955, K357_RS0100085, K357_RS0108060, K357_RS0100520, K357_RS0104235, K357_RS0100320, K357_RS0102955, K357_RS0107555, K357_RS0103235, K357_RS0103230